Pathway: Histidine metabolism - Salinarchaeum sp. IM2453
KEGG pathway saim00340
Organism: Salinarchaeum sp. IM2453 (Prokaryotes > Archaea > Methanobacteriota > Salinarchaeum)
Projected from a reference pathway through KEGG orthologs, so not all of it need apply to this organism.
Class: Metabolism > Amino acid metabolism

## Histidine biosynthesis, PRPP => histidine (module M00026, partly present)
(1) 5-Phospho-alpha-D-ribose 1-diphosphate <=> 1-(5-Phospho-D-ribosyl)-ATP. 1-(5-Phospho-D-ribosyl)-ATP + Diphosphate <=> ATP + 5-Phospho-alpha-D-ribose 1-diphosphate (R01071, EC 2.4.2.17). Catalysed by ATP phosphoribosyltransferase: hisG (K0C01_03820).
(2) 1-(5-Phospho-D-ribosyl)-ATP => Phosphoribosyl-AMP. 1-(5-Phospho-D-ribosyl)-ATP + H2O <=> Phosphoribosyl-AMP + Diphosphate (R04035, EC 3.6.1.31). Catalysed by phosphoribosyl-ATP pyrophosphohydrolase: hisE (K0C01_05335).
(3) Phosphoribosyl-AMP => 5-(5-Phospho-D-ribosylaminoformimino)-1-(5-phosphoribosyl)-imidazole-4-carboxamide. Phosphoribosyl-AMP + H2O <=> 5-(5-Phospho-D-ribosylaminoformimino)-1-(5-phosphoribosyl)-imidazole-4-carboxamide (R04037, EC 3.5.4.19). Catalysed by phosphoribosyl-AMP cyclohydrolase: hisI (K0C01_04395).
(4) 5-(5-Phospho-D-ribosylaminoformimino)-1-(5-phosphoribosyl)-imidazole-4-carboxamide <=> N-(5'-Phospho-D-1'-ribulosylformimino)-5-amino-1-(5''-phospho-D-ribosyl)-4-imidazolecarboxamide (R04640, EC 5.3.1.16). Catalysed by phosphoribosylformimino-5-aminoimidazole carboxamide ribotide isomerase: K0C01_04025.
(5) N-(5'-Phospho-D-1'-ribulosylformimino)-5-amino-1-(5''-phospho-D-ribosyl)-4-imidazolecarboxamide => D-erythro-1-(Imidazol-4-yl)glycerol 3-phosphate. N-(5'-Phospho-D-1'-ribulosylformimino)-5-amino-1-(5''-phospho-D-ribosyl)-4-imidazolecarboxamide + L-Glutamine <=> D-erythro-1-(Imidazol-4-yl)glycerol 3-phosphate + 1-(5'-Phosphoribosyl)-5-amino-4-imidazolecarboxamide + L-Glutamate (R04558, EC 4.3.2.10). Catalysed by imidazole glycerol-phosphate synthase subunit HisF: hisF (K0C01_10195); imidazole glycerol-phosphate synthase subunit HisH: hisH (K0C01_04665).
(6) D-erythro-1-(Imidazol-4-yl)glycerol 3-phosphate => 3-(Imidazol-4-yl)-2-oxopropyl phosphate. D-erythro-1-(Imidazol-4-yl)glycerol 3-phosphate <=> 3-(Imidazol-4-yl)-2-oxopropyl phosphate + H2O (R03457, EC 4.2.1.19). Catalysed by imidazoleglycerol-phosphate dehydratase: hisB (K0C01_04015).
(7) 3-(Imidazol-4-yl)-2-oxopropyl phosphate <=> L-Histidinol phosphate. L-Histidinol phosphate + 2-Oxoglutarate <=> 3-(Imidazol-4-yl)-2-oxopropyl phosphate + L-Glutamate (R03243, EC 2.6.1.9). Catalysed by histidinol-phosphate aminotransferase: hisC (K0C01_00610), K0C01_07355.
(8) L-Histidinol phosphate => L-Histidinol. Reaction R03013. No gene is listed for this step.
(9) L-Histidinol => L-Histidinal. L-Histidinol + NAD+ <=> L-Histidinal + NADH + H+ (R03012, EC 1.1.1.23). Catalysed by histidinol dehydrogenase: hisD (K0C01_00905).
(10) L-Histidinal => L-Histidine. L-Histidinal + H2O + NAD+ <=> L-Histidine + NADH + H+ (R01163, EC 1.1.1.23). Catalysed by histidinol dehydrogenase: hisD.

## Further reactions
  Imidazole-4-acetaldehyde => Imidazole-4-acetate. Imidazole-4-acetaldehyde + NAD+ + H2O <=> Imidazole-4-acetate + NADH + H+ (R04065, EC 1.2.1.3). Catalysed by aldehyde dehydrogenase (NAD+): K0C01_08855.
